# Metabolic pathways - Marinobacter sp. RI1 (part 5 of 5)
KEGG pathway mrx01100
Organism: Marinobacter sp. RI1 (Prokaryotes > Bacteria > other Gammaproteobacteria > Marinobacter)
Genes are placed on KEGG's reference pathway by orthology. The organism may not use every step.
Only part of this genome's gene assignments is listed here.

[Further reactions]
  CMP <=> Cytidine. CMP + H2O <=> Cytidine + Orthophosphate (R00511, EC 3.1.3.5). Catalysed by 5'/3'-nucleotidase: surE; 5'-nucleotidase / UDP-sugar diphosphatase: nadN.
  CDP <=> CMP. ATP + CMP <=> ADP + CDP (R00512, EC 2.7.4.25). Catalysed by CMP/dCMP kinase: cmk (MspRI1_19900).
  dCTP <=> dUTP. dCTP + H2O <=> dUTP + Ammonia (R02325, EC 3.5.4.13). Catalysed by dCTP deaminase: dcd (MspRI1_19210).
  dUDP <=> dUMP. ATP + dUMP <=> ADP + dUDP (R02098, EC 2.7.4.9). Catalysed by dTMP kinase: tmk.
  Uroporphyrinogen I <=> Coproporphyrinogen I. Uroporphyrinogen I <=> Coproporphyrinogen I + 4 CO2 (R04972, EC 4.1.1.37). Catalysed by uroporphyrinogen decarboxylase: hemE.
  Heme <=> Heme O. Heme + H2O + trans,trans-Farnesyl diphosphate <=> Heme O + Diphosphate (R07411, EC 2.5.1.141). Catalysed by heme o synthase: cyoE (MspRI1_04420).
  Heme O <=> Heme A. Heme O + H2O + 2 Acceptor <=> Heme A + 2 Reduced acceptor (R07412, EC 1.17.99.9). Catalysed by heme a synthase: MspRI1_04430.
  Hydroxyproline <=> L-1-Pyrroline-3-hydroxy-5-carboxylate. Hydroxyproline + NAD+ <=> L-1-Pyrroline-3-hydroxy-5-carboxylate + NADH + H+ (R03291, EC 1.5.1.2). Catalysed by pyrroline-5-carboxylate reductase: proC.
  Hydroxyproline <=> L-1-Pyrroline-3-hydroxy-5-carboxylate. Hydroxyproline + NADP+ <=> L-1-Pyrroline-3-hydroxy-5-carboxylate + NADPH + H+ (R03293, EC 1.5.1.2). Catalysed by pyrroline-5-carboxylate reductase: proC.
  UMP <=> UTP. UTP + H2O <=> UMP + Diphosphate (R00662, EC 3.6.1.9, 3.6.1.-). Catalysed by nucleoside triphosphate diphosphatase: mazG; nucleoside triphosphate pyrophosphatase: yhdE.
  UMP <=> Uridine. UMP + H2O <=> Uridine + Orthophosphate (R00963, EC 3.1.3.5). Catalysed by 5'/3'-nucleotidase: surE; 5'-nucleotidase / UDP-sugar diphosphatase: nadN.
  UMP <=> Uracil. UMP + Diphosphate <=> Uracil + 5-Phospho-alpha-D-ribose 1-diphosphate (R00966, EC 2.4.2.9). Catalysed by uracil phosphoribosyltransferase: upp (MspRI1_27580); pyrimidine operon attenuation protein / uracil phosphoribosyltransferase: pyrR (MspRI1_06530).
  UMP <=> Uracil. UMP + H2O <=> Uracil + D-Ribose 5-phosphate (R12955, EC 3.2.2.10). Catalysed by pyrimidine/purine-5'-nucleotide nucleosidase: ppnN.
  Thiamin diphosphate <=> Thiamin monophosphate. Thiamin diphosphate + H2O <=> Thiamin monophosphate + Orthophosphate (R00615, EC 3.6.1.-). Catalysed by ribosome biogenesis GTPase / thiamine phosphate phosphatase: rsgA.
  Thiamin diphosphate <=> Thiamin triphosphate. Thiamin diphosphate + ADP <=> Thiamin triphosphate + AMP (R11319, EC 2.7.4.3). Catalysed by adenylate kinase: adk.
  Menaquinone <=> Menaquinol. Menaquinone + H+ + NADH <=> Menaquinol + NAD+ (R02964, EC 1.6.5.2). Catalysed by NAD(P)H dehydrogenase (quinone): wrbA_1 (MspRI1_12160), wrbA_2 (MspRI1_18930).
  2-Polyprenyl-6-methoxyphenol <=> 2-Polyprenyl-6-methoxy-1,4-benzoquinone. 2-Polyprenyl-6-methoxyphenol + Oxygen <=> 2-Polyprenyl-6-methoxy-1,4-benzoquinone + H2O (R08773, EC 1.14.13.-). Catalysed by 2-octaprenyl-6-methoxyphenol hydroxylase: ubiH.
  2-Polyprenyl-6-methoxy-1,4-benzoquinone <=> 2-Polyprenyl-3-methyl-6-methoxy-1,4-benzoquinone. 2-Polyprenyl-6-methoxy-1,4-benzoquinone + S-Adenosyl-L-methionine <=> 2-Polyprenyl-3-methyl-6-methoxy-1,4-benzoquinone + S-Adenosyl-L-homocysteine (R08774). Catalysed by demethylmenaquinone methyltransferase / 2-methoxy-6-polyprenyl-1,4-benzoquinol methylase: ubiE.
  2-Polyprenyl-3-methyl-6-methoxy-1,4-benzoquinone <=> 2-Polyprenyl-3-methyl-5-hydroxy-6-methoxy-1,4-benzoquinone. 2-Polyprenyl-3-methyl-6-methoxy-1,4-benzoquinone + Reduced acceptor + Oxygen <=> 2-Polyprenyl-3-methyl-5-hydroxy-6-methoxy-1,4-benzoquinone + Acceptor + H2O (R08775, EC 1.14.13.-). Catalysed by 3-demethoxyubiquinol 3-hydroxylase: ubiF.
  Links Ubiquinol and Ubiquinone. 2 Ubiquinol + Oxygen + 4 H+ <=> 2 Ubiquinone + 2 H2O + 4 H+ (R11325, EC 7.1.1.7). Catalysed by cytochrome bd ubiquinol oxidase subunit II: cydB (MspRI1_22860).
  UDP-N-acetylmuramoyl-L-alanyl-gamma-D-glutamyl-meso-2,6-diaminopimelate <=> UDP-N-acetylmuramoyl-L-alanyl-D-glutamyl-6-carboxy-L-lysyl-D-alanyl-D-alanine. ATP + UDP-N-acetylmuramoyl-L-alanyl-gamma-D-glutamyl-meso-2,6-diaminopimelate + D-Alanyl-D-alanine <=> ADP + Orthophosphate + UDP-N-acetylmuramoyl-L-alanyl-D-glutamyl-6-carboxy-L-lysyl-D-alanyl-D-alanine (R04617, EC 6.3.2.10). Catalysed by UDP-N-acetylmuramoyl-tripeptide--D-alanyl-D-alanine ligase: MspRI1_32550.
  UDP-N-acetylmuramoyl-L-alanyl-D-glutamyl-6-carboxy-L-lysyl-D-alanyl-D-alanine <=> Undecaprenyl-diphospho-N-acetylmuramoyl-L-alanyl-D-glutamyl-meso-2,6-diaminopimeloyl-D-alanyl-D-alanine. UDP-N-acetylmuramoyl-L-alanyl-D-glutamyl-6-carboxy-L-lysyl-D-alanyl-D-alanine + di-trans,poly-cis-Undecaprenyl phosphate <=> UMP + Undecaprenyl-diphospho-N-acetylmuramoyl-L-alanyl-D-glutamyl-meso-2,6-diaminopimeloyl-D-alanyl-D-alanine (R05630, EC 2.7.8.13). Catalysed by phospho-N-acetylmuramoyl-pentapeptide-transferase: mraY (MspRI1_32540).
  Undecaprenyl-diphospho-N-acetylmuramoyl-L-alanyl-D-glutamyl-meso-2,6-diaminopimeloyl-D-alanyl-D-alanine <=> Undecaprenyl-diphospho-N-acetylmuramoyl-(N-acetylglucosamine)-L-alanyl-D-glutamyl-meso-2,6-diaminopimeloyl-D-alanyl-D-alanine. Undecaprenyl-diphospho-N-acetylmuramoyl-L-alanyl-D-glutamyl-meso-2,6-diaminopimeloyl-D-alanyl-D-alanine + UDP-N-acetyl-alpha-D-glucosamine <=> Undecaprenyl-diphospho-N-acetylmuramoyl-(N-acetylglucosamine)-L-alanyl-D-glutamyl-meso-2,6-diaminopimeloyl-D-alanyl-D-alanine + UDP (R05032, EC 2.4.1.227). Catalysed by UDP-N-acetylglucosamine--N-acetylmuramyl-(pentapeptide) pyrophosphoryl-undecaprenol N-acetylglucosamine transferase: murG (MspRI1_32510).
  UDP-glucose <=> D-Glucose 1-phosphate. UDP-glucose + H2O <=> UMP + D-Glucose 1-phosphate (R00287, EC 3.6.1.9). Catalysed by nucleoside triphosphate diphosphatase: mazG.
  (Indol-3-yl)acetamide <=> Indole-3-acetate. (Indol-3-yl)acetamide + H2O <=> Indole-3-acetate + Ammonia (R03096, EC 3.5.1.4). Catalysed by amidase: MspRI1_05370.
  3-Hydroxyanthranilate <=> Cinnavalininate. 2 3-Hydroxyanthranilate + 4 Oxygen <=> Cinnavalininate + 2 Superoxide + 2 Hydrogen peroxide + 2 H+ (R02670, EC 1.11.1.21). Catalysed by catalase-peroxidase: katG.
  Nicotinate D-ribonucleotide <=> Deamino-NAD+. Deamino-NAD+ + H2O <=> AMP + Nicotinate D-ribonucleotide (R03004, EC 3.6.1.22, 3.6.1.9). Catalysed by NAD+ diphosphatase: MspRI1_30610; nucleoside triphosphate diphosphatase: mazG.
  Nicotinate D-ribonucleotide <=> Nicotinate D-ribonucleoside. Nicotinate D-ribonucleotide + H2O <=> Nicotinate D-ribonucleoside + Orthophosphate (R03346, EC 3.1.3.5). Catalysed by 5'/3'-nucleotidase: surE; 5'-nucleotidase / UDP-sugar diphosphatase: nadN.
  NAD+ <=> NADP+. NADPH + NAD+ <=> NADP+ + NADH (R00112, EC 1.6.1.1). Catalysed by NAD(P) transhydrogenase: sthA (MspRI1_27010).
  dGDP <=> dGTP. dGTP + Pyruvate <=> dGDP + Phosphoenolpyruvate (R01858, EC 2.7.1.40). Catalysed by pyruvate kinase: pyk.
  dGDP <=> dGMP. ATP + dGMP <=> ADP + dGDP (R02090, EC 2.7.4.8). Catalysed by guanylate kinase: gmk.
  dCDP <=> dCMP. ATP + dCMP <=> ADP + dCDP (R01665, EC 2.7.4.25). Catalysed by CMP/dCMP kinase: cmk.
  L-Alanine <=> Pyruvate. L-Alanine + NAD+ + H2O <=> Pyruvate + Ammonia + NADH + H+ (R00396, EC 1.4.1.1). Catalysed by alanine dehydrogenase: ald (MspRI1_18390).
  L-Alanine <=> D-Alanine (R00401, EC 5.1.1.1). Catalysed by alanine racemase: alr (MspRI1_31840).
  L-Citrulline <=> L-Arginine. L-Arginine + H2O <=> L-Citrulline + Ammonia (R00552, EC 3.5.3.6). Catalysed by arginine deiminase: arcA (MspRI1_02490).
  4-Guanidinobutanamide <=> 4-Guanidinobutanoate. 4-Guanidinobutanamide + H2O <=> 4-Guanidinobutanoate + Ammonia (R03180, EC 3.5.1.4). Catalysed by amidase: MspRI1_05370.
  Indole <=> L-Tryptophan. L-Serine + Indole <=> L-Tryptophan + H2O (R00674, EC 4.2.1.20). Catalysed by tryptophan synthase alpha chain: trpA; tryptophan synthase beta chain: trpB; tryptophan synthase beta chain: MspRI1_12860.
  Pyridoxal phosphate <=> Pyridoxamine phosphate. Pyridoxamine phosphate + H2O + Oxygen <=> Pyridoxal phosphate + Ammonia + Hydrogen peroxide (R00277, EC 1.4.3.5). Catalysed by pyridoxamine 5'-phosphate oxidase: pdxH.
  O-Phospho-L-serine <=> L-Cysteine. O-Phospho-L-serine + Hydrogen sulfide <=> L-Cysteine + Orthophosphate (R07274, EC 2.5.1.47). Catalysed by cysteine synthase: cysK.
  dTTP <=> dTMP. dTTP + H2O <=> dTMP + Diphosphate (R11323, EC 3.6.1.9, 3.6.1.-). Catalysed by nucleoside triphosphate diphosphatase: mazG; nucleoside triphosphate pyrophosphatase: yhdE.
  dTMP <=> Thymine. dTMP + H2O <=> Thymine + 2-Deoxy-D-ribose 1-phosphate (R12956, EC 3.2.2.10). Catalysed by pyrimidine/purine-5'-nucleotide nucleosidase: ppnN.
  Thymidine <=> dTMP. dTMP + H2O <=> Thymidine + Orthophosphate (R01569, EC 3.1.3.5, 3.1.3.89). Catalysed by 5'/3'-nucleotidase: surE; 5'-deoxynucleotidase: yfbR; 5'-nucleotidase / UDP-sugar diphosphatase: nadN.
  7,8-Diaminononanoate <=> 8-Amino-7-(carboxyamino)nonanoate. 7,8-Diaminononanoate + CO2 <=> 8-Amino-7-(carboxyamino)nonanoate (R12933, EC 6.3.3.3). Catalysed by dethiobiotin synthetase: bioD.
  3-Hydroxypimeloyl-CoA <=> 3-Oxopimeloyl-CoA. 3-Hydroxypimeloyl-CoA + NAD+ <=> 3-Oxopimeloyl-CoA + NADH + H+ (R05305, EC 1.1.1.35). Catalysed by 3-hydroxyacyl-CoA dehydrogenase / enoyl-CoA hydratase / 3-hydroxybutyryl-CoA epimerase / enoyl-CoA isomerase: fadB.
  3-Oxopimeloyl-CoA <=> Glutaryl-CoA. 3-Oxopimeloyl-CoA + CoA <=> Glutaryl-CoA + Acetyl-CoA (R05586, EC 2.3.1.16). Catalysed by acetyl-CoA acyltransferase: fadA.
  Biotin <=> Biotinyl-5'-AMP. ATP + Biotin <=> Diphosphate + Biotinyl-5'-AMP (R01074, EC 6.3.4.15). Catalysed by BirA family transcriptional regulator, biotin operon repressor / biotin---[acetyl-CoA-carboxylase] ligase: birA (MspRI1_34620).
  Biotinyl-5'-AMP <=> Holo-[carboxylase]. Biotinyl-5'-AMP + Apo-[carboxylase] <=> AMP + Holo-[carboxylase] (R05145, EC 6.3.4.15). Catalysed by BirA family transcriptional regulator, biotin operon repressor / biotin---[acetyl-CoA-carboxylase] ligase: birA.
  Urea <=> HCO3-. Urea + 2 H2O <=> HCO3- + 2 Ammonia (R13420, EC 3.5.1.5). Catalysed by urease subunit alpha: ureC (MspRI1_13580).
  HCO3- <=> CO2. HCO3- + H+ <=> CO2 + H2O (R10092, EC 4.2.1.1). Catalysed by carbonic anhydrase: can (MspRI1_27220).
  Maltose <=> D-Glucose. Amylose + n D-Glucose <=> n Maltose (R05196, EC 2.4.1.25). Catalysed by 4-alpha-glucanotransferase: malQ.
  O-Acetyl-L-serine <=> S-Sulfo-L-cysteine. O-Acetyl-L-serine + Thiosulfate <=> S-Sulfo-L-cysteine + Acetate (R03132, EC 2.5.1.144). Catalysed by S-sulfo-L-cysteine synthase (O-acetyl-L-serine-dependent): cysM (MspRI1_30740).
  Ectoine <=> 5-Hydroxyectoine. Ectoine + 2-Oxoglutarate + Oxygen <=> 5-Hydroxyectoine + Succinate + CO2 (R08050, EC 1.14.11.55). Catalysed by ectoine hydroxylase: thpD_1 (MspRI1_05020), thpD_2 (MspRI1_26300).
  Reduced FMN <=> Dimethylbenzimidazole. Reduced FMN + Oxygen <=> Dimethylbenzimidazole + D-Erythrose 4-phosphate + H2O (R09083, EC 1.13.11.79). Catalysed by 5,6-dimethylbenzimidazole synthase: bluB (MspRI1_02770).
  Reduced FMN <=> Prenylated FMNH2. Dimethylallyl phosphate + Reduced FMN <=> Prenylated FMNH2 + Orthophosphate (R11225, EC 2.5.1.129). Catalysed by flavin prenyltransferase: ubiX.
  S-Formylglutathione <=> Formate. S-Formylglutathione + H2O <=> Formate + Glutathione (R00527, EC 3.1.2.12). Catalysed by S-formylglutathione hydrolase: fghA_1 (MspRI1_03010), fghA_2 (MspRI1_30860).
  Molybdoenzyme molybdenum cofactor <=> Guanylyl molybdenum cofactor. Molybdoenzyme molybdenum cofactor + GTP <=> Guanylyl molybdenum cofactor + Diphosphate (R11581, EC 2.7.7.77). Catalysed by molybdenum cofactor guanylyltransferase: mobA (MspRI1_01290).
  Propanoate <=> Propanoyl phosphate. ATP + Propanoate <=> ADP + Propanoyl phosphate (R01353, EC 2.7.2.1). Catalysed by acetate kinase: MspRI1_20910.
  3,4-Dihydroxymandelaldehyde <=> 3,4-Dihydroxyphenylethyleneglycol. 3,4-Dihydroxyphenylethyleneglycol + NAD+ <=> 3,4-Dihydroxymandelaldehyde + NADH + H+ (R04880, EC 1.1.1.1). Catalysed by alcohol dehydrogenase: MspRI1_20130.
  L-Glutamate 5-semialdehyde <=> L-Glutamate. L-Glutamate 5-semialdehyde + NAD+ + H2O <=> L-Glutamate + NADH + H+ (R00245, EC 1.2.1.88). Catalysed by RHH-type transcriptional regulator, proline utilization regulon repressor / proline dehydrogenase / delta 1-pyrroline-5-carboxylate dehydrogenase: putA.
  3'-Phosphoadenylyl sulfate <=> Adenylyl sulfate. 3'-Phosphoadenylyl sulfate + H2O <=> Adenylyl sulfate + Orthophosphate (R00508, EC 3.1.3.7). Catalysed by 3'(2'), 5'-bisphosphate nucleotidase: cysQ (MspRI1_16810).
  sn-Glycerol 3-phosphate <=> Glycerol. ATP + Glycerol <=> ADP + sn-Glycerol 3-phosphate (R00847, EC 2.7.1.30). Catalysed by glycerol kinase: glpK (MspRI1_31210).
  sn-Glycerol 3-phosphate <=> 1-Acyl-sn-glycerol 3-phosphate. Acyl phosphate + sn-Glycerol 3-phosphate <=> 1-Acyl-sn-glycerol 3-phosphate + Orthophosphate (R12241, EC 2.3.1.275). Catalysed by acyl phosphate:glycerol-3-phosphate acyltransferase: plsY (MspRI1_00360).
  1,2-Diacyl-sn-glycerol <=> 1,2-Diacyl-3-alpha-D-glucosyl-sn-glycerol. UDP-glucose + 1,2-Diacyl-sn-glycerol <=> UDP + 1,2-Diacyl-3-alpha-D-glucosyl-sn-glycerol (R10850, EC 2.4.1.337). Catalysed by 1,2-diacylglycerol 3-alpha-glucosyltransferase: MspRI1_13420.
  Ethanolamine <=> Acetaldehyde. Ethanolamine <=> Acetaldehyde + Ammonia (R00749, EC 4.3.1.7). Catalysed by ethanolamine ammonia-lyase small subunit: eutC (MspRI1_14080).
  CDP-diacylglycerol <=> Phosphatidylglycerophosphate. CDP-diacylglycerol + sn-Glycerol 3-phosphate <=> CMP + Phosphatidylglycerophosphate (R01801, EC 2.7.8.5). Catalysed by CDP-diacylglycerol---glycerol-3-phosphate 3-phosphatidyltransferase: pgsA (MspRI1_21530).
  Cardiolipin <=> Phosphatidylglycerol. 2 Phosphatidylglycerol <=> Cardiolipin + Glycerol (R07390, EC 2.7.8.-). Catalysed by cardiolipin synthase A/B: cls (MspRI1_00980).
  D-Glucose 6-phosphate <=> D-Glucose. ATP + D-Glucose <=> ADP + D-Glucose 6-phosphate (R00299, EC 2.7.1.2). Catalysed by glucokinase: MspRI1_26100.
  D-Glucose 6-phosphate <=> D-Fructose 6-phosphate (R00771, EC 5.3.1.9). Catalysed by glucose-6-phosphate isomerase: pgi.
  Glutathione <=> Cys-Gly. Glutathione + H2O <=> Cys-Gly + L-Glutamate (R00494, EC 3.4.19.13). Catalysed by gamma-glutamyltranspeptidase / glutathione hydrolase: ggt (MspRI1_19820).
  Cys-Gly <=> Glycine + L-Cysteine. Cys-Gly + H2O <=> L-Cysteine + Glycine (R00899, EC 3.4.11.2). Catalysed by aminopeptidase N: pepN (MspRI1_28590).
  Glutathione <=> (5-L-Glutamyl)-L-amino acid. Glutathione + L-Amino acid <=> Cys-Gly + (5-L-Glutamyl)-L-amino acid (R01262, EC 2.3.2.2). Catalysed by gamma-glutamyltranspeptidase / glutathione hydrolase: ggt.
  R-S-Glutathione <=> R-S-Cysteinylglycine. R-S-Glutathione + H2O <=> R-S-Cysteinylglycine + L-Glutamate (R03916, EC 2.3.2.2). Catalysed by gamma-glutamyltranspeptidase / glutathione hydrolase: ggt.
  R-S-Cysteinylglycine <=> S-Substituted L-cysteine. R-S-Cysteinylglycine + H2O <=> S-Substituted L-cysteine + Glycine (R04951, EC 3.4.11.2). Catalysed by aminopeptidase N: pepN.
  Glutathione disulfide <=> Glutathione. 2 Glutathione + NADP+ <=> Glutathione disulfide + NADPH + H+ (R00115, EC 1.8.1.7). Catalysed by glutathione reductase (NADPH): gorA (MspRI1_21880).
  Glutathione <=> 5-Oxoproline + Cys-Gly. Glutathione <=> Cys-Gly + 5-Oxoproline (R11861, EC 4.3.2.7). Catalysed by glutathione-specific gamma-glutamylcyclotransferase: MspRI1_06020.
  Glutathione disulfide <=> Glutathione. Hydrogen peroxide + 2 Glutathione <=> Glutathione disulfide + 2 H2O (R00274, EC 1.11.1.9). Catalysed by glutathione peroxidase: MspRI1_25530.
  Peptide <=> L-Proline. Peptide + H2O <=> L-Proline + Peptide (R00135, EC 3.4.11.5). Catalysed by proline iminopeptidase: pip (MspRI1_33930).
  Formamide <=> Ammonia. Formamide + H2O <=> Formate + Ammonia (R00524, EC 3.5.1.49). Catalysed by formamidase: MspRI1_05380.
  L-Asparagine <=> L-Aspartate. ATP + L-Aspartate + L-Glutamine + H2O <=> AMP + Diphosphate + L-Asparagine + L-Glutamate (R00578, EC 6.3.5.4). Catalysed by asparagine synthase (glutamine-hydrolysing): asnB (MspRI1_24360).
  ITP <=> IMP. ITP + H2O <=> IMP + Diphosphate (R00720, EC 3.6.1.66, 3.6.1.8). Catalysed by nucleoside triphosphate diphosphatase: mazG.
  ITP <=> IDP. ATP + IDP <=> ADP + ITP (R00722, EC 2.7.4.6). Catalysed by nucleoside-diphosphate kinase: ndk.
  Ethanol <=> Acetaldehyde. Ethanol + NADP+ <=> Acetaldehyde + NADPH + H+ (R00746, EC 1.1.1.2). Catalysed by alcohol dehydrogenase (NADP+): MspRI1_22040.
  Ethanol <=> Acetaldehyde. Ethanol + NAD+ <=> Acetaldehyde + NADH + H+ (R00754, EC 1.1.1.1). Catalysed by alcohol dehydrogenase: MspRI1_20130.
  Acyl-[acyl-carrier protein] <=> trans-2,3-Dehydroacyl-[acyl-carrier protein]. Acyl-[acyl-carrier protein] + NADP+ <=> trans-2,3-Dehydroacyl-[acyl-carrier protein] + NADPH + H+ (R01404, EC 1.3.1.10). Catalysed by enoyl-[acyl-carrier protein] reductase I: fabI.
  Cob(I)alamin <=> Cobamide coenzyme. ATP + Cob(I)alamin <=> Triphosphate + Cobamide coenzyme (R01492, EC 2.5.1.17). Catalysed by cob(I)alamin adenosyltransferase: cobO.
  Deoxycytidine <=> dCMP. dCMP + H2O <=> Deoxycytidine + Orthophosphate (R01664, EC 3.1.3.5, 3.1.3.89). Catalysed by 5'/3'-nucleotidase: surE; 5'-deoxynucleotidase: yfbR; 5'-nucleotidase / UDP-sugar diphosphatase: nadN.
  Pyridoxal <=> Pyridoxamine. Pyridoxamine + H2O + Oxygen <=> Pyridoxal + Ammonia + Hydrogen peroxide (R01710, EC 1.4.3.5). Catalysed by pyridoxamine 5'-phosphate oxidase: pdxH.
  Pyridoxal <=> Pyridoxine. Pyridoxine + Oxygen <=> Pyridoxal + Hydrogen peroxide (R01711, EC 1.4.3.5). Catalysed by pyridoxamine 5'-phosphate oxidase: pdxH.
  O-Acetyl-L-homoserine <=> L-Homoserine. Acetyl-CoA + L-Homoserine <=> CoA + O-Acetyl-L-homoserine (R01776, EC 2.3.1.31). Catalysed by homoserine O-acetyltransferase/O-succinyltransferase: MspRI1_00710.
  Nicotinamide-beta-riboside <=> Nicotinamide D-ribonucleotide. Nicotinamide D-ribonucleotide + H2O <=> Nicotinamide-beta-riboside + Orthophosphate (R02323, EC 3.1.3.5). Catalysed by 5'/3'-nucleotidase: surE; 5'-nucleotidase / UDP-sugar diphosphatase: nadN.
  Nicotinamide D-ribonucleotide <=> NAD+. NAD+ + H2O <=> AMP + Nicotinamide D-ribonucleotide (R00103, EC 3.6.1.22, 3.6.1.9). Catalysed by NAD+ diphosphatase: MspRI1_30610; nucleoside triphosphate diphosphatase: mazG.
  Nicotinamide D-ribonucleotide <=> Nicotinate D-ribonucleotide. Nicotinamide D-ribonucleotide + H2O <=> Nicotinate D-ribonucleotide + Ammonia (R02322, EC 3.5.1.42). Catalysed by nicotinamide-nucleotide amidase: pncC (MspRI1_28760).
  2-Dehydro-3-deoxy-L-rhamnonate <=> (S)-Lactaldehyde. 2-Dehydro-3-deoxy-L-rhamnonate <=> (S)-Lactaldehyde + Pyruvate (R02261, EC 4.1.2.53). Catalysed by 2-dehydro-3-deoxy-L-rhamnonate aldolase: yfaU (MspRI1_33810).
  Deoxyuridine <=> dUMP. dUMP + H2O <=> Deoxyuridine + Orthophosphate (R02102, EC 3.1.3.5, 3.1.3.89). Catalysed by 5'/3'-nucleotidase: surE; 5'-deoxynucleotidase: yfbR; 5'-nucleotidase / UDP-sugar diphosphatase: nadN.
  beta-D-Fructose 6-phosphate <=> alpha-D-Glucose 6-phosphate. alpha-D-Glucose 6-phosphate <=> beta-D-Fructose 6-phosphate (R02740, EC 5.3.1.9). Catalysed by glucose-6-phosphate isomerase: pgi.
  (3R)-3-Hydroxyacyl-[acyl-carrier protein] <=> trans-2,3-Dehydroacyl-[acyl-carrier protein]. (3R)-3-Hydroxyacyl-[acyl-carrier protein] <=> trans-2,3-Dehydroacyl-[acyl-carrier protein] + H2O (R10208, EC 4.2.1.59). Catalysed by 3-hydroxyacyl-[acyl-carrier protein] dehydratase / trans-2-decenoyl-[acyl-carrier protein] isomerase: fabA; 3-hydroxyacyl-[acyl-carrier-protein] dehydratase: fabZ.
  UDP-N-acetylmuramoyl-L-alanine <=> UDP-N-acetylmuramoyl-L-alanyl-D-glutamate. ATP + UDP-N-acetylmuramoyl-L-alanine + D-Glutamate <=> ADP + Orthophosphate + UDP-N-acetylmuramoyl-L-alanyl-D-glutamate (R02783, EC 6.3.2.9). Catalysed by UDP-N-acetylmuramoylalanine--D-glutamate ligase: murD (MspRI1_32530).
  UDP-N-acetylmuramoyl-L-alanyl-gamma-D-glutamyl-L-lysine <=> UDPMurNAc(oyl-L-Ala-D-gamma-Glu-L-Lys-D-Ala-D-Ala). ATP + UDP-N-acetylmuramoyl-L-alanyl-gamma-D-glutamyl-L-lysine + D-Alanyl-D-alanine <=> ADP + Orthophosphate + UDPMurNAc(oyl-L-Ala-D-gamma-Glu-L-Lys-D-Ala-D-Ala) (R04573, EC 6.3.2.10). Catalysed by UDP-N-acetylmuramoyl-tripeptide--D-alanyl-D-alanine ligase: MspRI1_32550.
  UDPMurNAc(oyl-L-Ala-D-gamma-Glu-L-Lys-D-Ala-D-Ala) <=> MurAc(oyl-L-Ala-D-gamma-Glu-L-Lys-D-Ala-D-Ala)-diphospho-undecaprenol. UDPMurNAc(oyl-L-Ala-D-gamma-Glu-L-Lys-D-Ala-D-Ala) + di-trans,poly-cis-Undecaprenyl phosphate <=> UMP + MurAc(oyl-L-Ala-D-gamma-Glu-L-Lys-D-Ala-D-Ala)-diphospho-undecaprenol (R05629, EC 2.7.8.13). Catalysed by phospho-N-acetylmuramoyl-pentapeptide-transferase: mraY.
  MurAc(oyl-L-Ala-D-gamma-Glu-L-Lys-D-Ala-D-Ala)-diphospho-undecaprenol <=> Undecaprenyl-diphospho-N-acetylmuramoyl-(N-acetylglucosamine)-L-alanyl-gamma-D-glutamyl-L-lysyl-D-alanyl-D-alanine. MurAc(oyl-L-Ala-D-gamma-Glu-L-Lys-D-Ala-D-Ala)-diphospho-undecaprenol + UDP-N-acetyl-alpha-D-glucosamine <=> Undecaprenyl-diphospho-N-acetylmuramoyl-(N-acetylglucosamine)-L-alanyl-gamma-D-glutamyl-L-lysyl-D-alanyl-D-alanine + UDP (R05662, EC 2.4.1.227). Catalysed by UDP-N-acetylglucosamine--N-acetylmuramyl-(pentapeptide) pyrophosphoryl-undecaprenol N-acetylglucosamine transferase: murG.
  UDP-N-acetylmuramoyl-L-alanine <=> UDP-N-acetylmuramate. ATP + UDP-N-acetylmuramate + L-Alanine <=> ADP + Orthophosphate + UDP-N-acetylmuramoyl-L-alanine (R03193, EC 6.3.2.8). Catalysed by UDP-N-acetylmuramate--alanine ligase: murC (MspRI1_32500).
  3'-AMP <=> Adenosine. 3'-AMP + H2O <=> Adenosine + Orthophosphate (R01562, EC 3.1.3.6). Catalysed by 5'/3'-nucleotidase: surE.
  3'-UMP <=> Uridine. 3'-UMP + H2O <=> Uridine + Orthophosphate (R01877, EC 3.1.3.6). Catalysed by 5'/3'-nucleotidase: surE.
  Cyanate <=> Carbamate. Cyanate + H+ + HCO3- <=> CO2 + Carbamate (R03546, EC 4.2.1.104). Catalysed by cyanate lyase: cynS (MspRI1_29100).
  Carbamate <=> Carbamoyl phosphate. ATP + Carbamate <=> ADP + Carbamoyl phosphate (R01395, EC 6.3.5.5). Catalysed by carbamoyl-phosphate synthase large subunit: carB; carbamoyl-phosphate synthase small subunit: carA.
  L-Selenocysteine <=> L-Alanine + Hydrogen selenide. L-Selenocysteine + Reduced acceptor <=> Hydrogen selenide + L-Alanine + Acceptor (R03599, EC 4.4.1.16). Catalysed by cysteine desulfurase / selenocysteine lyase: MspRI1_11960.
  Hydrogen selenide <=> Selenophosphoric acid. ATP + Hydrogen selenide + H2O <=> AMP + Selenophosphoric acid + Orthophosphate (R03595, EC 2.7.9.3). Catalysed by selenide, water dikinase: selD (MspRI1_26760).
  Phylloquinone <=> Phylloquinol. Phylloquinone + NADH + H+ <=> Phylloquinol + NAD+ (R03816, EC 1.6.5.2). Catalysed by NAD(P)H dehydrogenase (quinone): wrbA_1, wrbA_2.
  Glutaminyl-tRNA <=> L-Glutamyl-tRNA(Gln). Glutaminyl-tRNA + L-Glutamate + Orthophosphate + ADP <=> L-Glutamyl-tRNA(Gln) + L-Glutamine + ATP + H2O (R03905, EC 6.3.5.7). Catalysed by aspartyl-tRNA(Asn)/glutamyl-tRNA(Gln) amidotransferase subunit A: gatA (MspRI1_16180); aspartyl-tRNA(Asn)/glutamyl-tRNA(Gln) amidotransferase subunit B: gatB (MspRI1_16170); aspartyl-tRNA(Asn)/glutamyl-tRNA(Gln) amidotransferase subunit C: gatC (MspRI1_16190).
  3'-CMP <=> Cytidine. 3'-CMP + H2O <=> Cytidine + Orthophosphate (R02370, EC 3.1.3.6). Catalysed by 5'/3'-nucleotidase: surE.
  3-Hydroxyisovaleryl-CoA <=> 3-Methylcrotonyl-CoA. 3-Hydroxyisovaleryl-CoA <=> 3-Methylcrotonyl-CoA + H2O (R04137, EC 4.2.1.17). Catalysed by 3-hydroxyacyl-CoA dehydrogenase / enoyl-CoA hydratase / 3-hydroxybutyryl-CoA epimerase / enoyl-CoA isomerase: fadB.
  (2S,3S)-3-Hydroxy-2-methylbutanoyl-CoA <=> 2-Methylacetoacetyl-CoA. (2S,3S)-3-Hydroxy-2-methylbutanoyl-CoA + NAD+ <=> 2-Methylacetoacetyl-CoA + NADH + H+ (R04203, EC 1.1.1.35). Catalysed by 3-hydroxyacyl-CoA dehydrogenase / enoyl-CoA hydratase / 3-hydroxybutyryl-CoA epimerase / enoyl-CoA isomerase: fadB.
  (2S,3S)-3-Hydroxy-2-methylbutanoyl-CoA <=> 2-Methylbut-2-enoyl-CoA. (2S,3S)-3-Hydroxy-2-methylbutanoyl-CoA <=> 2-Methylbut-2-enoyl-CoA + H2O (R04204, EC 4.2.1.17). Catalysed by 3-hydroxyacyl-CoA dehydrogenase / enoyl-CoA hydratase / 3-hydroxybutyryl-CoA epimerase / enoyl-CoA isomerase: fadB.
  Se-Methyl-L-selenocysteine <=> Methaneselenol. Se-Methyl-L-selenocysteine + H2O <=> Pyruvate + Ammonia + Methaneselenol (R09366, EC 4.4.1.1). Catalysed by cystathionine gamma-lyase: megL.
  Selenohomocysteine <=> L-Selenomethionine. Selenohomocysteine + 5-Methyltetrahydropteroyltri-L-glutamate <=> L-Selenomethionine + Tetrahydropteroyltri-L-glutamate (R09365, EC 2.1.1.13, 2.1.1.14). Catalysed by 5-methyltetrahydrofolate--homocysteine methyltransferase: metH; 5-methyltetrahydropteroyltriglutamate--homocysteine methyltransferase: metE.
  L-Selenomethionine <=> Methaneselenol. L-Selenomethionine + H2O <=> Methaneselenol + Ammonia + 2-Oxobutanoate (R04770, EC 4.4.1.1). Catalysed by cystathionine gamma-lyase: megL.
  L-Selenomethionine <=> Selenomethionyl-tRNA(Met). ATP + L-Selenomethionine + tRNA(Met) <=> AMP + Diphosphate + Selenomethionyl-tRNA(Met) (R04773, EC 6.1.1.10). Catalysed by methionyl-tRNA synthetase: metG (MspRI1_19190).
  Guanosine 3'-phosphate <=> Guanosine. Guanosine 3'-phosphate + H2O <=> Guanosine + Orthophosphate (R02148, EC 3.1.3.6). Catalysed by 5'/3'-nucleotidase: surE.
  Ethanol <=> Acetaldehyde. Ethanol + 2 Ferricytochrome c <=> 2 Ferrocytochrome c + Acetaldehyde + 2 H+ (R05198, EC 1.1.2.8). Catalysed by alcohol dehydrogenase (cytochrome c): MspRI1_10370.
  trans-3-Chloroallyl aldehyde <=> trans-3-Chloro-2-propene-1-ol. trans-3-Chloro-2-propene-1-ol + NAD+ <=> trans-3-Chloroallyl aldehyde + NADH + H+ (R05233, EC 1.1.1.1). Catalysed by alcohol dehydrogenase: MspRI1_20130.
  cis-3-Chloroallyl aldehyde <=> cis-3-Chloro-2-propene-1-ol. cis-3-Chloro-2-propene-1-ol + NAD+ <=> cis-3-Chloroallyl aldehyde + NADH + H+ (R05234, EC 1.1.1.1). Catalysed by alcohol dehydrogenase: MspRI1_20130.
  Chloroacetaldehyde <=> 2-Chloroethanol. 2-Chloroethanol + 2 Ferricytochrome c <=> Chloroacetaldehyde + 2 Ferrocytochrome c + 2 H+ (R05285, EC 1.1.2.8). Catalysed by alcohol dehydrogenase (cytochrome c): MspRI1_10370.
  Chloroacetic acid <=> Glycolate. Chloroacetic acid + H2O <=> Glycolate + Hydrochloric acid (R05287, EC 3.8.1.2). Catalysed by 2-haloacid dehalogenase: MspRI1_03650.
  (S)-2-Aminobutanoate <=> 2-Oxobutanoate. (S)-2-Aminobutanoate + 2-Oxoglutarate <=> 2-Oxobutanoate + L-Glutamate (R10991, EC 2.6.1.42). Catalysed by branched-chain amino acid aminotransferase: ilvE.
  (S)-2-Aminobutanoate <=> gamma-L-Glutamyl-L-2-aminobutyrate. ATP + L-Glutamate + (S)-2-Aminobutanoate <=> ADP + Orthophosphate + gamma-L-Glutamyl-L-2-aminobutyrate (R10993, EC 6.3.2.2). Catalysed by glutamate---cysteine ligase: gshA.
  gamma-L-Glutamyl-L-2-aminobutyrate <=> Ophthalmate. ATP + gamma-L-Glutamyl-L-2-aminobutyrate + Glycine <=> ADP + Orthophosphate + Ophthalmate (R10994, EC 6.3.2.3). Catalysed by glutathione synthase: gshB.
  Acyl-[acyl-carrier protein] <=> Acyl phosphate. Acyl-[acyl-carrier protein] + Orthophosphate <=> Acyl phosphate + Acyl-carrier protein (R12240, EC 2.3.1.274). Catalysed by phosphate acyltransferase: plsX (MspRI1_26480).
  Acyl-[acyl-carrier protein] + Malonyl-[acyl-carrier protein] <=> 3-Oxoacyl-[acyl-carrier protein] + CO2 + Acyl-carrier protein (R02768, EC 2.3.1.179, 2.3.1.41). Catalysed by 3-oxoacyl-[acyl-carrier-protein] synthase I: fabB; 3-oxoacyl-[acyl-carrier-protein] synthase II: fabF.

[Other genes on the map]
  ccoN (MspRI1_25660): cytochrome c oxidase cbb3-type subunit I [K00404; EC 7.1.1.9]
  ccoO (MspRI1_25670): cytochrome c oxidase cbb3-type subunit II [K00405]
  ccoP (MspRI1_25690): cytochrome c oxidase cbb3-type subunit III [K00406]
  petA (MspRI1_32690): ubiquinol-cytochrome c reductase iron-sulfur subunit [K00411; EC 7.1.1.8]
  MspRI1_32670: cytochrome c1 [K00413]
  atpB (MspRI1_05130): F-type H+-transporting ATPase subunit a [K02108]
  atpF (MspRI1_05150): F-type H+-transporting ATPase subunit b [K02109]
  MspRI1_05140: hypothetical protein [K02110]
  atpA (MspRI1_05170): F-type H+/Na+-transporting ATPase subunit alpha [K02111; EC 7.1.2.2, 7.2.2.1]
  atpD (MspRI1_05190): F-type H+/Na+-transporting ATPase subunit beta [K02112; EC 7.1.2.2, 7.2.2.1]
  atpG (MspRI1_05180): F-type H+-transporting ATPase subunit gamma [K02115]
  ctaD (MspRI1_04490): cytochrome c oxidase subunit I [K02274; EC 7.1.1.9]
  coxB (MspRI1_04500): cytochrome c oxidase subunit II [K02275; EC 7.1.1.9]
  ftsI (MspRI1_32570): cell division protein FtsI (penicillin-binding protein 3) [K03587; EC 3.4.16.4]
  mtgA (MspRI1_14160): peptidoglycan glycosyltransferase [K03814; EC 2.4.99.28]
  mrcB (MspRI1_00190): penicillin-binding protein 1B [K05365; EC 2.4.99.28, 3.4.16.4]
  mrdA (MspRI1_32120): penicillin-binding protein 2 [K05515; EC 3.4.16.4]
  MspRI1_08840: aryl carrier protein AsbD [K24111]

[Modules complete in this genome]
  Valine/isoleucine biosynthesis, pyruvate => valine / 2-oxobutanoate => isoleucine (M00019)
  Serine biosynthesis, glycerate-3P => serine (M00020)
  Cysteine biosynthesis, serine => cysteine (M00021)
  Shikimate pathway, phosphoenolpyruvate + erythrose-4P => chorismate (M00022)
  Tryptophan biosynthesis, chorismate => tryptophan (M00023)
  Histidine biosynthesis, PRPP => histidine (M00026)
  De novo purine biosynthesis, PRPP + glutamine => IMP (M00048)
  Adenine ribonucleotide biosynthesis, IMP => ADP,ATP (M00049)
  Guanine ribonucleotide biosynthesis, IMP => GDP,GTP (M00050)
  Cytochrome c oxidase, cbb3-type (M00156)
  Ectoine biosynthesis, aspartate => ectoine (M00033)
  Leucine degradation, leucine => acetoacetate + acetyl-CoA (M00036)
  beta-Oxidation, acyl-CoA synthesis (M00086)
  CMP-KDO biosynthesis, ribulose-5P => CMP-KDO (M00063)
  Succinate dehydrogenase, prokaryotes (M00149)
  Citrate cycle, first carbon oxidation, oxaloacetate => 2-oxoglutarate (M00010)
  Citrate cycle, second carbon oxidation, 2-oxoglutarate => oxaloacetate (M00011)
  Glycolysis, core module involving three-carbon compounds (M00002)
  Glycolysis (Embden-Meyerhof pathway), glucose => pyruvate (M00001)
  Ubiquinone biosynthesis, prokaryotes, chorismate (+ polyprenyl-PP) => ubiquinol (M00117)
  Glutathione biosynthesis, glutamate => glutathione (M00118)
  Pentose phosphate pathway, non-oxidative phase, fructose-6P => ribose-5P (M00007)
  Entner-Doudoroff pathway, glucose-6P => glyceraldehyde-3P + pyruvate (M00008)
  Proline biosynthesis, glutamate => proline (M00015)
  Lysine biosynthesis, succinyl-DAP pathway, aspartate => lysine (M00016)
  Threonine biosynthesis, aspartate => homoserine => threonine (M00018)
  Coenzyme A biosynthesis, pantothenate => CoA (M00120)
  Heme biosynthesis, plants and bacteria, glutamate => heme (M00121)
  Cobalamin biosynthesis, cobyrinate a,c-diamide => cobalamin (M00122)
  Biotin biosynthesis, pimeloyl-ACP/CoA => biotin (M00123)
  Pyridoxal phosphate biosynthesis, erythrose-4P => pyridoxal-P (M00124)
  Denitrification, nitrate => nitrogen (M00529)
  Cytochrome bc1 complex respiratory unit (M00151)
  Cytochrome c oxidase, prokaryotes (M00155)
  UDP-Glc biosynthesis, Glc => UDP-Glc (M00549)
  Betaine biosynthesis, choline => betaine (M00555)
  Dissimilatory nitrate reduction, nitrate => ammonia (M00530)
  Isoleucine biosynthesis, threonine => 2-oxobutanoate => isoleucine (M00570)
  F-type ATPase, prokaryotes and chloroplasts (M00157)
  Phosphate acetyltransferase-acetate kinase pathway, acetyl-CoA => acetate (M00579)
  Leucine biosynthesis, 2-oxoisovalerate => 2-oxoisocaproate (M00432)
  Fatty acid biosynthesis, elongation (M00083)
  Pyruvate oxidation, pyruvate => acetyl-CoA (M00307)
  beta-Oxidation (M00087)
  Phosphatidylethanolamine (PE) biosynthesis, PA => PS => PE (M00093)
  Glycogen biosynthesis, glucose-1P => glycogen/starch (M00854)
  Arginine succinyltransferase pathway, arginine => glutamate (M00879)
  Lipoic acid biosynthesis, plants and bacteria, octanoyl-ACP => dihydrolipoyl-E2/H (M00881)
  Pyrimidine deoxyribonucleotide biosynthesis, UDP => dTTP (M00938)
  Proline degradation, proline => glutamate (M00970)
  UDP-GlcNAc biosynthesis, prokaryotes, Fru-6P => UDP-GlcNAc (M00909)
  UDP-MurNAc biosynthesis, Fru-6P => UDP-MurNAc (M00995)
  UDP-GlcA/GalA biosynthesis, UDP-Glc => UDP-GlcA => UDP-GalA (M00999)
  Petrobactin biosynthesis, spermidine => petrobactin (M01060)
  UDP-MurNAc biosynthesis, anhMurNAc => UDP-MurNAc (M00996)
  Methylcitrate cycle (M00982)
